Cardiolipin Biosynthesis CL(18:2(9Z,11Z)/20:4(5Z,8Z,11Z,14Z)/16:0/16:0) (SMP0216590)

Organism: Homo sapiens
Category: Metabolite Pathway / Metabolic

Description
Cardiolipin (CL) is an important component of the inner mitochondrial membrane where it constitutes about 20% of the total lipid composition. It is essential for the optimal function of numerous enzymes that are involved in mitochondrial energy metabolism (Wikipedia). Cardiolipin biosynthesis occurs mainly in the mitochondria, but there also exists an alternative synthesis route for CDP-diacylglycerol that takes place in the endoplasmic reticulum. This second route may supplement this pathway. All membrane-localized enzymes are coloured dark green in the image. First, dihydroxyacetone phosphate (or glycerone phosphate) from glycolysis is used by the cytosolic enzyme glycerol-3-phosphate dehydrogenase [NAD(+)] to synthesize sn-glycerol 3-phosphate. Second, the mitochondrial outer membrane enzyme glycerol-3-phosphate acyltransferase esterifies an acyl-group to the sn-1 position of sn-glycerol 3-phosphate to form 1-acyl-sn-glycerol 3-phosphate (lysophosphatidic acid or LPA). Third, the enzyme 1-acyl-sn-glycerol-3-phosphate acyltransferase converts LPA into phosphatidic acid (PA or 1,2-diacyl-sn-glycerol 3-phosphate) by esterifying an acyl-group to the sn-2 position of the glycerol backbone. PA is then transferred to the inner mitochondrial membrane to continue cardiolipin synthesis. Fourth, magnesium-dependent phosphatidate cytidylyltransferase catalyzes the conversion of PA into CDP-diacylglycerol. Fifth, CDP-diacylglycerol--glycerol-3-phosphate 3-phosphatidyltransferase synthesizes phosphatidylglycerophosphate (PGP). Sixth, phosphatidylglycerophosphatase and protein-tyrosine phosphatase dephosphorylates PGP to form phosphatidylglycerol (PG). Last, cardiolipin synthase catalyzes the synthesis of cardiolipin by transferring a phosphatidyl group from a second CDP-diacylglycerol to PG. It requires a divalent metal cation cofactor.

Proteins
Glycerol-3-phosphate dehydrogenase [NAD(+)], cytoplasmic (GPD1, P21695); 1-Acyl-sn-glycerol-3-phosphate acyltransferase epsilon (AGPAT5, Q9NUQ2); Phosphatidate cytidylyltransferase 2 (CDS2, O95674); CDP-diacylglycerol--glycerol-3-phosphate 3-phosphatidyltransferase, mitochondrial (PGS1, Q32NB8); Phosphatidylglycerophosphatase and protein-tyrosine phosphatase 1 (PTPMT1, Q8WUK0); Cardiolipin synthase (CRLS1, Q9UJA2); Glycerol-3-phosphate acyltransferase

Genes in the diagram
GPAM

Metabolites
(9Z,11Z)-Octadecadienoyl-CoA; Arachidonyl-CoA; CDP-DG(16:0/16:0); Coenzyme A; Cytidine monophosphate; Cytidine triphosphate; Dihydroxyacetone phosphate; Glycerol 3-phosphate; Hydrogen Ion; NAD; NADH; PG(16:0/16:0); Phosphate; Pyrophosphate; Water

Reactions among these elements
1. Dihydroxyacetone phosphate + NADH => Glycerol 3-phosphate + NAD; catalysed by Glycerol-3-phosphate dehydrogenase [NAD(+)], cytoplasmic (GPD1)

References
PMID 16678169, PMID 21173190, PMID 22409430, PMID 16460752, PMID 24549054, PMID 7772607, PMID 14702039, PMID 17974005